A KEGG organism pathway
Organism: Aggregatibacter actinomycetemcomitans ANH9381 (Prokaryotes > Bacteria > other Gammaproteobacteria > Aggregatibacter)
The steps and any description are KEGG's general ones. This genome's genes are matched to them by orthology.
Only part of this genome's gene assignments is listed here.

Reaction sequence 1
Step 1: Pantothenate => D-4'-Phosphopantothenate. ATP + Pantothenate <=> ADP + D-4'-Phosphopantothenate (R03018, EC 2.7.1.33). Catalysed by type I pantothenate kinase: ANH9381_1049.
Step 2: D-4'-Phosphopantothenate => (R)-4'-Phosphopantothenoyl-L-cysteine. CTP + D-4'-Phosphopantothenate + L-Cysteine <=> CMP + Diphosphate + (R)-4'-Phosphopantothenoyl-L-cysteine (R04231, EC 6.3.2.5). Catalysed by phosphopantothenoylcysteine decarboxylase / phosphopantothenate---cysteine ligase: ANH9381_0757.
Step 3: (R)-4'-Phosphopantothenoyl-L-cysteine => Pantetheine 4'-phosphate. (R)-4'-Phosphopantothenoyl-L-cysteine <=> Pantetheine 4'-phosphate + CO2 (R03269, EC 4.1.1.36). Catalysed by phosphopantothenoylcysteine decarboxylase / phosphopantothenate---cysteine ligase: ANH9381_0757.
Step 4: Pantetheine 4'-phosphate <=> Dephospho-CoA. ATP + Pantetheine 4'-phosphate <=> Diphosphate + Dephospho-CoA (R03035, EC 2.7.7.3). Catalysed by pantetheine-phosphate adenylyltransferase: ANH9381_0700.
Step 5: Dephospho-CoA => CoA. ATP + Dephospho-CoA <=> ADP + CoA (R00130, EC 2.7.1.24). Catalysed by dephospho-CoA kinase: ANH9381_0263.

Further reactions
* L-Valine <=> 3-Methyl-2-oxobutanoic acid. L-Valine + 2-Oxoglutarate <=> 3-Methyl-2-oxobutanoic acid + L-Glutamate (R01214, EC 2.6.1.42). Catalysed by branched-chain amino acid aminotransferase: ANH9381_1431.
* Pantetheine 4'-phosphate <=> Dephospho-CoA. Dephospho-CoA + H2O <=> Pantetheine 4'-phosphate + AMP (R03036, EC 3.6.1.9). Catalysed by nucleoside triphosphate diphosphatase: ANH9381_0989.
* Pyruvate => (S)-2-Acetolactate. (S)-2-Acetolactate + CO2 <=> 2 Pyruvate (R00226, EC 2.2.1.6). Catalysed by acetolactate synthase I/II/III large subunit: ANH9381_0682.
* Pantetheine => Pantetheine 4'-phosphate. ATP + Pantetheine <=> ADP + Pantetheine 4'-phosphate (R02971, EC 2.7.1.33). Catalysed by type I pantothenate kinase: ANH9381_1049.
* N-((R)-Pantothenoyl)-L-cysteine => (R)-4'-Phosphopantothenoyl-L-cysteine. ATP + N-((R)-Pantothenoyl)-L-cysteine <=> ADP + (R)-4'-Phosphopantothenoyl-L-cysteine (R04391, EC 2.7.1.33). Catalysed by type I pantothenate kinase: ANH9381_1049.

This pathway is Pantothenate and CoA biosynthesis - Aggregatibacter actinomycetemcomitans ANH9381.
KEGG pathway aao00770
Class: Metabolism > Metabolism of cofactors and vitamins

Modules complete in this genome
* Coenzyme A biosynthesis, pantothenate => CoA (M00120)
